Peptidoglycan recycling in Ralstonia pseudosolanacearum GMI1000
Subsystem of Ralstonia solanacearum GMI1000 iRP1476 (SysBioInra/RBApy), a genome-scale metabolic model of Ralstonia pseudosolanacearum GMI1000. It holds 34 reactions and 16 genes.

- H2O + two disacharide linked murein units pentapeptide crosslinked tetrapeptide A2pm D ala middle of chain => two disacharide linked murein units tripeptide crosslinked tetrapeptide A2pm D ala middle of chain + D Alanyl D alanine in the periplasm. murein L D carboxypeptidase murein5px4p periplasm (EC 3.4.17.13), encoded by NoAssignment.
- two disacharide linked murein units tripeptide crosslinked tetrapeptide A2pm D ala middle of chain + H2O => two linked disacharide tetrapeptide and tripeptide murein units uncrosslinked middle of chain in the periplasm. murein D D endopeptidase murein3px4p periplasm, encoded by (RSc1609) or (RSc0584).
- two linked disacharide tetrapeptide and tripeptide murein units uncrosslinked middle of chain => N Acetyl D glucosamine anhydrous N Acetylmuramyl tetrapeptide + N Acetyl D glucosamine anhydrous N Acetylmuramyl tripeptide in the periplasm. murein lytic transglycosylase murein4p3p periplasm (EC 3.2.1.-), encoded by (RSc0977) or (RSc0088) or (RSc0918) or (RSc2876).
- N Acetyl D glucosamine anhydrous N Acetylmuramyl tripeptide + H2O => L alanine D glutamate meso 2 6 diaminoheptanedioate + N Acetyl D glucosamine anhydrous N Acetylmuramic acid in the periplasm. N Acetyl D glucosamine anhydrous N Acetylmuramyl tripeptide amidase periplasm (EC 3.5.1.28), encoded by (RSc2539) or (RSc1796).
- N Acetyl D glucosamine anhydrous N Acetylmuramic acid [periplasm] + proton H [periplasm] => N Acetyl D glucosamine anhydrous N Acetylmuramic acid [cytoplasm] + proton H [cytoplasm]. GlcNAc anhMurNAc transport in via proton symport periplasm, encoded by RSc0154.
- N Acetyl D glucosamine anhydrous N Acetylmuramic acid + H2O => N Acetyl D glucosamine + 1 6 anhydrous N Acetylmuramate in the cytoplasm. N Acetyl D glucosamine anhydrous N Acetylmuramyl beta 1 4 N acetylglucosaminidase (EC 3.2.1.52), encoded by RSc1068.
- ATP + H2O + 1 6 anhydrous N Acetylmuramate => ADP + proton H + N acetylmuramate 6 phosphate in the cytoplasm. 1 6 anhydrous N Acetylmuramate kinase (EC 2.7.1.170), encoded by RSc0495.
- H2O + N acetylmuramate 6 phosphate => N Acetyl D glucosamine 6 phosphate + D_Lactate in the cytoplasm. N acetylmuramate 6 phosphate hydrolase (EC 4.2.1.126), encoded by NoAssignment.
- proton H [periplasm] + N Acetyl D glucosamine anhydrous N Acetylmuramyl tripeptide [periplasm] => proton H [cytoplasm] + N Acetyl D glucosamine anhydrous N Acetylmuramyl tripeptide [cytoplasm]. GlcNAc anhMurNAc tripeptide transport in via proton symport periplasm, encoded by RSc0154.
- N Acetyl D glucosamine anhydrous N Acetylmuramyl tripeptide + H2O => N Acetyl D glucosamine + 1 6 anhydrous N Acetylmuramyl tripeptide in the cytoplasm. N Acetyl D glucosamine anhydrous N Acetylmuramyl tripeptide beta 1 4 N acetylglucosaminidase (EC 3.2.1.52), encoded by RSc1068.
- H2O + 1 6 anhydrous N Acetylmuramyl tripeptide => L alanine D glutamate meso 2 6 diaminoheptanedioate + 1 6 anhydrous N Acetylmuramate in the cytoplasm. anhydrous N Acetylmuramyl tripeptide amidase (EC 3.5.1.28), encoded by RSc2806.
- N Acetyl D glucosamine anhydrous N Acetylmuramyl tripeptide + H2O => N Acetyl D glucosamine anhydrous N Acetylmuramic acid + L alanine D glutamate meso 2 6 diaminoheptanedioate in the cytoplasm. N Acetyl D glucosamine anhydrous N Acetylmuramyl tripeptide amidase (EC 3.5.1.28), encoded by RSc2806.
- H2O + N Acetyl D glucosamine anhydrous N Acetylmuramyl tetrapeptide => L alanine D glutamate meso 2 6 diaminoheptanedioate D alanine + N Acetyl D glucosamine anhydrous N Acetylmuramic acid in the periplasm. N Acetyl D glucosamine anhydrous N Acetylmuramyl tetrapeptide amidase periplasm (EC 3.5.1.28), encoded by (RSc2539) or (RSc1796).
- proton H [periplasm] + N Acetyl D glucosamine anhydrous N Acetylmuramyl tetrapeptide [periplasm] => N Acetyl D glucosamine anhydrous N Acetylmuramyl tetrapeptide [cytoplasm] + proton H [cytoplasm]. GlcNAc anhMurNAc tetrapeptide transport in via proton symport periplasm, encoded by RSc0154.
- N Acetyl D glucosamine anhydrous N Acetylmuramyl tetrapeptide + H2O => D_Alanine + N Acetyl D glucosamine anhydrous N Acetylmuramyl tripeptide in the cytoplasm. N Acetyl D glucosamine anhydrous N Acetylmuramyl tetrapeptide L D carboxypeptidase, encoded by RSc1452.
- H2O + N Acetyl D glucosamine anhydrous N Acetylmuramyl tetrapeptide => 1 6 anhydrous N Acetylmuramyl tetrapeptide + N Acetyl D glucosamine in the cytoplasm. N Acetyl D glucosamine anhydrous N Acetylmuramyl tetrapeptide beta 1 4 N acetylglucosaminidase (EC 3.2.1.52), encoded by RSc1068.
- 1 6 anhydrous N Acetylmuramyl tetrapeptide + H2O => L alanine D glutamate meso 2 6 diaminoheptanedioate D alanine + 1 6 anhydrous N Acetylmuramate in the cytoplasm. anhydrous N Acetylmuramyl tetrapeptide amidase (EC 3.5.1.28), encoded by RSc2806.
- H2O + L alanine D glutamate meso 2 6 diaminoheptanedioate D alanine => L alanine D glutamate meso 2 6 diaminoheptanedioate + D_Alanine in the cytoplasm. tetrapeptide L D carboxypeptidase (EC 3.4.17.13), encoded by RSc1452.
- H2O + 1 6 anhydrous N Acetylmuramyl tetrapeptide => D_Alanine + 1 6 anhydrous N Acetylmuramyl tripeptide in the cytoplasm. anhydrous N Acetylmuramyl tetrapeptide L D carboxypeptidase, encoded by RSc1452.
- N Acetyl D glucosamine anhydrous N Acetylmuramyl tetrapeptide + H2O => N Acetyl D glucosamine anhydrous N Acetylmuramic acid + L alanine D glutamate meso 2 6 diaminoheptanedioate D alanine in the cytoplasm. N Acetyl D glucosamine anhydrous N Acetylmuramyl tetrapeptide amidase (EC 3.5.1.28), encoded by RSc2806.
- two linked disacharide tetrapeptide and tripeptide murein units uncrosslinked middle of chain + H2O => two linked disacharide tripeptide murein units uncrosslinked middle of chain + D_Alanine in the periplasm. murein L D carboxypeptidase murein4p3p periplasm (EC 3.4.17.13), encoded by NoAssignment.
- two linked disacharide tripeptide murein units uncrosslinked middle of chain => 2 N Acetyl D glucosamine anhydrous N Acetylmuramyl tripeptide in the periplasm. murein lytic transglycosylase murein3p3p periplasm (EC 3.2.1.-), encoded by (RSc0977) or (RSc0088) or (RSc0918) or (RSc2876).
- H2O + two linked disacharide pentapeptide murein units uncrosslinked middle of chain => two linked disacharide pentapeptide and tripeptide murein units uncrosslinked middle of chain + D Alanyl D alanine in the periplasm. murein L D carboxypeptidase murein5p5p periplasm (EC 3.4.17.13), encoded by NoAssignment.
- two disacharide linked murein units pentapeptide corsslinked tripeptide A2pm A2pm middle of chain + H2O => D Alanyl D alanine + two disacharide linked murein units tripeptide crosslinked tripeptide A2pm A2pm middle of chain in the periplasm. murein L D carboxypeptidase murein5px3p periplasm (EC 3.4.17.13), encoded by NoAssignment.
- H2O + two disacharide linked murein units tripeptide crosslinked tripeptide A2pm A2pm middle of chain => two linked disacharide tripeptide murein units uncrosslinked middle of chain in the periplasm. murein L D endopeptidase murein3px3p periplasm, encoded by NoAssignment.
- D Alanyl D alanine + H2O => 2 D_Alanine in the cytoplasm. D alanine D alanine dipeptidase (EC 3.4.17.14), encoded by (RSc1384) or (RSc1383).
- three disacharide linked murein units tetrapeptide crosslinked tetrapeptide A2pm D ala tetrapeptide corsslinked tetrapeptide A2pm D ala middle of chain + H2O => three disacharide linked murein units tetrapeptide crosslinked tetrapeptide A2pm D ala one uncrosslinked tetrapaptide middle of chain in the periplasm. murein D D endopeptidase murein4px4px4p periplasm, encoded by (RSc1609) or (RSc0584).
- three disacharide linked murein units tetrapeptide crosslinked tetrapeptide A2pm D ala one uncrosslinked tetrapaptide middle of chain => two disacharide linked murein units tetrapeptide corsslinked tetrapeptide A2pm D ala middle of chain + N Acetyl D glucosamine anhydrous N Acetylmuramyl tetrapeptide in the periplasm. murein lytic transglycosylase murein4px4p4p periplasm (EC 3.2.1.-), encoded by (RSc0977) or (RSc0088) or (RSc0918) or (RSc2876).
- two disacharide linked murein units tetrapeptide corsslinked tetrapeptide A2pm D ala middle of chain + H2O => two linked disacharide tetrapeptide murein units uncrosslinked middle of chain in the periplasm. murein D D endopeptidase murein4px4p periplasm, encoded by (RSc1609) or (RSc0584).
- two linked disacharide tetrapeptide murein units uncrosslinked middle of chain + H2O => D_Alanine + two linked disacharide tetrapeptide and tripeptide murein units uncrosslinked middle of chain in the periplasm. murein L D carboxypeptidase murein4p4p periplasm (EC 3.4.17.13), encoded by NoAssignment.
- two linked disacharide tetrapeptide murein units uncrosslinked middle of chain => 2 N Acetyl D glucosamine anhydrous N Acetylmuramyl tetrapeptide in the periplasm. murein lytic transglycosylase murein4p4p periplasm (EC 3.2.1.-), encoded by (RSc0977) or (RSc0088) or (RSc0918) or (RSc2876).
- H2O + two disacharide linked murein units pentapeptide corsslinked tripeptide A2pm A2pm middle of chain => two linked disacharide pentapeptide and tripeptide murein units uncrosslinked middle of chain in the periplasm. murein L D endopeptidase murein5px3p periplasm, encoded by NoAssignment.
- two disacharide linked murein units pentapeptide crosslinked tetrapeptide A2pm D ala middle of chain + H2O => two linked disacharide pentapeptide and tetrapeptide murein units uncrosslinked middle of chain in the periplasm. murein D D endopeptidase murein5px4p periplasm, encoded by (RSc1609) or (RSc0584).
- H2O + UDP N acetylmuramoyl L alanyl D gamma glutamyl meso 2 6 diaminopimelate D alanine => UDP N acetylmuramoyl L alanyl D gamma glutamyl meso 2 6 diaminopimelate + D_Alanine in the cytoplasm. UDP N acetylmuramoyl L alanyl D gamma glutamyl meso 2 6 diaminopimelate D alanine L D carboxypeptidase, encoded by RSc1452.